Path2Models BMID000000142744: Pantothenate and CoA biosynthesis
Organism: Mesotoga prima MesG1.Ag.4.2
10 reactions and 7 genes.
The model assigns no subsystems; reactions are grouped by the KEGG pathway of their KEGG reaction, so a group may be only a fragment of its pathway. Arrows are two-way because the pipeline did not curate directions.

1. 5,6-Dihydrouracil amidohydrolase, EC 3.5.2.2
   H2O + 5,6-dihydrouracil <=> H(+) + N-carbamoyl-beta-alaninate  (intracellular)
   Genes: THEBA_RS04775

2. L-Valine:2-oxoglutarate aminotransferase, EC 2.6.1.42, 2.6.1.6
   3-methyl-2-oxobutanoate + L-glutamate <=> L-valine zwitterion + 2-oxoglutarate  (intracellular)
   Genes: THEBA_RS06285

3. ATP:dephospho-CoA 3'-phosphotransferase, EC 2.7.1.24
   H(+) + CoA + ADP <=> ATP + 3'-dephospho-CoA(2-)  (intracellular)
   Genes: coaE

4. ATP:pantetheine-4'-phosphate adenylyltransferase, EC 2.7.7.3
   H(+) + ATP + D-pantetheine 4'-phosphate <=> diphosphate(3-) + 3'-dephospho-CoA(2-)  (intracellular)
   Genes: coaD

5. Dephospho-CoA nucleotidohydrolase, EC 3.6.1.9
   H2O + 3'-dephospho-CoA(2-) <=> 2 H(+) + AMP + D-pantetheine 4'-phosphate  (intracellular)
   Genes: coaD

6. ATP:pantothenate 4'-phosphotransferase, EC 2.7.1.33, 2.7.1.34
   H(+) + D-pantetheine 4'-phosphate + ADP <=> pantetheine + ATP  (intracellular)
   Genes: THEBA_RS02955

7. CoA:apo-[acyl-carrier-protein] pantetheinephosphotransferase, EC 2.7.8.-, 2.7.8.7
   CoA + apo-[acyl-carrier protein] <=> adenosine 3',5'-bisphosphate + holo-[acyl-carrier protein]  (intracellular)
   Genes: acpS

8. ATP:pantothenate 4'-phosphotransferase, EC 2.7.1.33
   H(+) + N-[(R)-4-phosphonatopantothenoyl]-L-cysteinate + ADP <=> ATP + N-[(R)-pantothenoyl]-L-cysteinate  (intracellular)
   Genes: THEBA_RS02955

9. ATP:pantothenate 4'-phosphotransferase, EC 2.7.1.33
   H(+) + (R)-4'-phosphopantothenate + ADP <=> ATP + (R)-pantothenate  (intracellular)
   Genes: THEBA_RS02955

10. 5,10-Methylenetetrahydrofolate:3-methyl-2-oxobutanoate hydroxymethyltransferase, EC 2.1.2.11
   (6R)-5,10-methylenetetrahydrofolate + H2O + 3-methyl-2-oxobutanoate <=> (6S)-5,6,7,8-tetrahydrofolate + 2-dehydropantoate  (intracellular)
   Genes: panB

Genes: THEBA_RS04775, THEBA_RS06285, coaE, acpS, THEBA_RS02955, panB, coaD